Model Exported from COBRA Toolbox (emilpaulitz/PCM): MetaCyc:glycolysis II (from fructose 6-phosphate)
Organism: an organism or community that the file does not name
28 reactions and 17 genes.

reaction | equation | compartment | EC | gene rule | PMID
PyrK_h_EXP_1: Pyr kinase | Adenosine 5-diphosphate + Phosphoenolpyruvate + H+, proton + 0.00453322 prot_G00278 + 0.00471191 prot_G00754 → Adenosine 5-triphosphate + Pyruvate | chloroplast | 2.7.1.40 | ATShahdara_1G38980 and ATShahdara_3G32250 | -
R00199: ATP:pyruvate,water phosphotransferase | H2O, water + Adenosine 5-triphosphate + Pyruvate + 0.447731 prot_standard → Adenosine 5-monophosphate + Orthophosphate + Phosphoenolpyruvate + 2 H+, proton | chloroplast | 2.7.9.2 | - | -
PyrK_h_EXP_2: Pyr kinase | Adenosine 5-diphosphate + Phosphoenolpyruvate + H+, proton + 0.00471191 prot_G00754 + 0.00459929 prot_G01466 → Adenosine 5-triphosphate + Pyruvate | chloroplast | 2.7.1.40 | ATShahdara_3G32250 and ATShahdara_5G51760 | -
R00756_EXP_1: ATP:D-fructose-6-phosphate 1-phosphotransferase | Adenosine 5-triphosphate + H+, proton + D-Fructose 6-phosphate + 0.226403 prot_G00479 → Adenosine 5-diphosphate + Fructose 1,6-bisphosphate | chloroplast | 2.7.1.11 | ATShahdara_2G21640 | -
R01512_REV_EXP_1: ATP:3-phospho-D-glycerate 1-phosphotransferase (reversible) | Adenosine 5-diphosphate + 3-Phospho-D-glyceroyl phosphate + 0.00436427 prot_G00405 → Adenosine 5-triphosphate + 3-Phosphoglycerate | chloroplast | 2.7.2.3 | ATShahdara_1G51520 | -
R00756_EXP_2: ATP:D-fructose-6-phosphate 1-phosphotransferase | Adenosine 5-triphosphate + H+, proton + D-Fructose 6-phosphate + 0.226306 prot_G01546 → Adenosine 5-diphosphate + Fructose 1,6-bisphosphate | chloroplast | 2.7.1.11 | ATShahdara_5G60170 | -
R01512_REV_EXP_2: ATP:3-phospho-D-glycerate 1-phosphotransferase (reversible) | Adenosine 5-diphosphate + 3-Phospho-D-glyceroyl phosphate + 0.00436922 prot_G00780 → Adenosine 5-triphosphate + 3-Phosphoglycerate | chloroplast | 2.7.2.3 | ATShahdara_3G20990 | -
R01512_EXP_1: ATP:3-phospho-D-glycerate 1-phosphotransferase | Adenosine 5-triphosphate + 3-Phosphoglycerate + 0.135668 prot_G00405 → Adenosine 5-diphosphate + 3-Phospho-D-glyceroyl phosphate | chloroplast | 2.7.2.3 | ATShahdara_1G51520 | -
R01061_REV_EXP_1: D-glyceraldehyde-3-phosphate:NAD+ oxidoreductase (phosphorylating) (reversible) | NADH + H+, proton + 3-Phospho-D-glyceroyl phosphate + 0.140667 prot_G00057 → Orthophosphate + Glyceraldehyde 3-phosphate + NAD+ | chloroplast | 1.2.1.12, 1.2.1.59 | ATShahdara_1G25020 | -
R01015: D-glyceraldehyde-3-phosphate aldose-ketose-isomerase | Glyceraldehyde 3-phosphate + 0.00227585 prot_G00588 → glycerone phosphate | chloroplast | 5.3.1.1 | ATShahdara_2G20520 | -
R01015_REV: D-glyceraldehyde-3-phosphate aldose-ketose-isomerase (reversible) | glycerone phosphate + 0.00710571 prot_G00588 → Glyceraldehyde 3-phosphate | chloroplast | 5.3.1.1 | ATShahdara_2G20520 | -
R01061_EXP_1: D-glyceraldehyde-3-phosphate:NAD+ oxidoreductase (phosphorylating) | Orthophosphate + Glyceraldehyde 3-phosphate + NAD+ + 0.0862292 prot_G00057 → NADH + H+, proton + 3-Phospho-D-glyceroyl phosphate | chloroplast | 1.2.1.12, 1.2.1.59 | ATShahdara_1G25020 | -
R01061_REV_EXP_2: D-glyceraldehyde-3-phosphate:NAD+ oxidoreductase (phosphorylating) (reversible) | NADH + H+, proton + 3-Phospho-D-glyceroyl phosphate + 0.140475 prot_G00117 → Orthophosphate + Glyceraldehyde 3-phosphate + NAD+ | chloroplast | 1.2.1.12, 1.2.1.59 | ATShahdara_1G71490 | -
R01061_EXP_2: D-glyceraldehyde-3-phosphate:NAD+ oxidoreductase (phosphorylating) | Orthophosphate + Glyceraldehyde 3-phosphate + NAD+ + 0.0861111 prot_G00117 → NADH + H+, proton + 3-Phospho-D-glyceroyl phosphate | chloroplast | 1.2.1.12, 1.2.1.59 | ATShahdara_1G71490 | -
R01068_REV_EXP_1: D-fructose-1,6-bisphosphate D-glyceraldehyde-3-phosphate-lyase (glycerone-phosphate-forming) (reversible) | 4 H+, proton + glycerone phosphate + Glyceraldehyde 3-phosphate + 1.22417 prot_G00430 → Fructose 1,6-bisphosphate | chloroplast | 4.1.2.13 | ATShahdara_2G10110 | -
R00762: D-Fructose-1,6-bisphosphate 1-phosphohydrolase | H2O, water + Fructose 1,6-bisphosphate + 4.18011 prot_G00723 → Orthophosphate + 2 H+, proton + D-Fructose 6-phosphate | chloroplast | 3.1.3.11 | ATShahdara_3G49800 | -
R01068_REV_EXP_2: D-fructose-1,6-bisphosphate D-glyceraldehyde-3-phosphate-lyase (glycerone-phosphate-forming) (reversible) | 4 H+, proton + glycerone phosphate + Glyceraldehyde 3-phosphate + 1.24014 prot_G00517 → Fructose 1,6-bisphosphate | chloroplast | 4.1.2.13 | ATShahdara_2G20670 | -
R01068_EXP_1: D-fructose-1,6-bisphosphate D-glyceraldehyde-3-phosphate-lyase (glycerone-phosphate-forming) | Fructose 1,6-bisphosphate + 0.151835 prot_G00430 → 4 H+, proton + glycerone phosphate + Glyceraldehyde 3-phosphate | chloroplast | 4.1.2.13 | ATShahdara_2G10110 | -
R01068_REV_EXP_3: D-fructose-1,6-bisphosphate D-glyceraldehyde-3-phosphate-lyase (glycerone-phosphate-forming) (reversible) | 4 H+, proton + glycerone phosphate + Glyceraldehyde 3-phosphate + 1.24274 prot_G01001 → Fructose 1,6-bisphosphate | chloroplast | 4.1.2.13 | ATShahdara_4G45900 | -
R01068_EXP_2: D-fructose-1,6-bisphosphate D-glyceraldehyde-3-phosphate-lyase (glycerone-phosphate-forming) | Fructose 1,6-bisphosphate + 0.153816 prot_G00517 → 4 H+, proton + glycerone phosphate + Glyceraldehyde 3-phosphate | chloroplast | 4.1.2.13 | ATShahdara_2G20670 | -
R01068_EXP_3: D-fructose-1,6-bisphosphate D-glyceraldehyde-3-phosphate-lyase (glycerone-phosphate-forming) | Fructose 1,6-bisphosphate + 0.154139 prot_G01001 → 4 H+, proton + glycerone phosphate + Glyceraldehyde 3-phosphate | chloroplast | 4.1.2.13 | ATShahdara_4G45900 | -
R01512_EXP_2: ATP:3-phospho-D-glycerate 1-phosphotransferase | Adenosine 5-triphosphate + 3-Phosphoglycerate + 0.135823 prot_G00780 → Adenosine 5-diphosphate + 3-Phospho-D-glyceroyl phosphate | chloroplast | 2.7.2.3 | ATShahdara_3G20990 | -
R01518_REV_EXP_1: D-phosphoglycerate 2,3-phosphomutase (reversible) | 3-Phosphoglycerate + 0.0163716 prot_G00115 → 2-Phosphoglycerate | chloroplast | 5.4.2.11, 5.4.2.12 | ATShahdara_1G30550 | -
R00658: 2-phospho-D-glycerate hydro-lyase (phosphoenolpyruvate-forming) | 2-Phosphoglycerate + 0.0517307 prot_G00307 → H2O, water + Phosphoenolpyruvate | chloroplast | 4.2.1.11 | ATShahdara_1G66280 | -
R00658_REV: 2-phospho-D-glycerate hydro-lyase (phosphoenolpyruvate-forming) (reversible) | H2O, water + Phosphoenolpyruvate + 0.349224 prot_G00307 → 2-Phosphoglycerate | chloroplast | 4.2.1.11 | ATShahdara_1G66280 | -
R01518_EXP_1: D-phosphoglycerate 2,3-phosphomutase | 2-Phosphoglycerate + 0.00271155 prot_G00115 → 3-Phosphoglycerate | chloroplast | 5.4.2.11, 5.4.2.12 | ATShahdara_1G30550 | -
R01518_REV_EXP_2: D-phosphoglycerate 2,3-phosphomutase (reversible) | 3-Phosphoglycerate + 0.016358 prot_G00276 → 2-Phosphoglycerate | chloroplast | 5.4.2.11, 5.4.2.12 | ATShahdara_1G70050 | -
R01518_EXP_2: D-phosphoglycerate 2,3-phosphomutase | 2-Phosphoglycerate + 0.00270929 prot_G00276 → 3-Phosphoglycerate | chloroplast | 5.4.2.11, 5.4.2.12 | ATShahdara_1G70050 | -

Genes: ATShahdara_1G38980, ATShahdara_3G32250, ATShahdara_5G51760, ATShahdara_1G66280, ATShahdara_2G21640, ATShahdara_5G60170, ATShahdara_3G49800, ATShahdara_2G20520, ATShahdara_1G25020, ATShahdara_1G71490, ATShahdara_2G10110, ATShahdara_2G20670, ATShahdara_4G45900, ATShahdara_1G51520, ATShahdara_3G20990, ATShahdara_1G30550, ATShahdara_1G70050